One subsystem of 824.5 (emmamglass/Bacterial_Pathogens_GENRE_Database), a genome-scale metabolic model of Campylobacter gracilis: 12 reactions and 14 genes.
The model file names no subsystems; reactions are grouped by the subsystem or pathway that their identifiers have in BiGG, VMH, KEGG or MetaCyc, so a group may be only a fragment of its pathway.
Identifiers like cgra:CGRAC_0755 are KEGG genes, often of other species, which seem to stand in for this genome's matching genes.

1. N-Succinyl-LL-2,6-diaminoheptanedioate amidohydrolase, EC 3.5.1.18
   N-Succinyl-L-2,6-diaminopimelate + H2O ⇌ Succinate + LL-2,6-Diaminopimelate  (cytosol)
   Genes: cgra:CGRAC_0755 or ibu:IB211_02155c

2. DAPE, EC 5.1.1.7
   LL-2,6-Diaminopimelate ⇌ meso-2,6-Diaminopimelate  (cytosol)
   Genes: cgra:CGRAC_0163

3. DAP-decarboxylase, EC 4.1.1.20
   meso-2,6-Diaminopimelate + H+ → L-Lysine + CO2  (cytosol)
   Genes: cgra:CGRAC_0430

4. N6-(L-1,3-Dicarboxypropyl)-L-Lysine:Nad+ Oxidoreductase (L-Lysine-Forming), EC 1.5.1.7
   Saccharopine + H2O + NAD ⇌ NADH + 2-Oxoglutarate + L-Lysine + H+  (cytosol)
   Genes: cgra:CGRAC_1895

5. N-Succinyl-L-2,6-Diaminoheptanedioate:2-Oxoglutarate Amino-Transferase, EC 2.6.1.17
   2-Oxoglutarate + N-Succinyl-L-2,6-diaminopimelate ⇌ N-Succinyl-L-2-amino-6-oxopimelate + L-Glutamate  (cytosol)
   Genes: cgra:CGRAC_0869

6. Succinyl-Coa:2,3,4,5-Tetrahydropyridine-2,6-Dicarboxylate N-Succinyltransferase, EC 2.3.1.117
   H2O + Succinyl-CoA + tetrahydrodipicolinate ⇌ N-Succinyl-L-2-amino-6-oxopimelate + CoA  (cytosol)
   Genes: cgra:CGRAC_1787

7. Ll-Dap Aminotransferase, EC 2.6.1.83
   2-Oxoglutarate + LL-2,6-Diaminopimelate → tetrahydrodipicolinate + H2O + L-Glutamate + H+  (cytosol)
   Genes: noe:CLI64_20630

8. (S)-2,3,4,5-tetrahydropyridine-2,6-dicarboxylate:NAD(P)+ oxidoreductase, EC 1.3.1.26
   NAD + tetrahydrodipicolinate ⇌ Dihydrodipicolinate + NADH + H+  (cytosol)
   Genes: cgra:CGRAC_0281

9. (S)-2,3,4,5-tetrahydropyridine-2,6-dicarboxylate:NAD(P)+ oxidoreductase, EC 1.3.1.26
   NADP + tetrahydrodipicolinate ⇌ NADPH + H+ + Dihydrodipicolinate  (cytosol)
   Genes: cgra:CGRAC_0281

10. Udp-N-Acetylmuramoyl-L-Alanyl-D-Glutamate:(L)-Meso-2,6-Diaminoheptanedioate Gamma-Ligase (Adp-Forming), EC 6.3.2.13
   UDP-N-acetylmuramoyl-L-alanyl-D-glutamate + ATP + meso-2,6-Diaminopimelate → UDP-N-acetylmuramoyl-L-alanyl-D-gamma-glutamyl-meso-2-6-diaminopimelate + ADP + Phosphate + H+  (cytosol)
   Genes: cgra:CGRAC_0260

11. UDP-N-acetylmuramoyl-L-alanyl-D-glutamyl-meso-2,6-diaminopimeloyl-D-alanyl-D-alanine synthetase, EC 6.3.2.10, 6.3.2.15
   Ala-Ala + UDP-N-acetylmuramoyl-L-alanyl-D-gamma-glutamyl-meso-2-6-diaminopimelate + ATP ⇌ UDP-N-acetylmuramoyl-L-alanyl-D-glutamyl-6-carboxy-L-lysyl-D-alanyl- D-alanine + ADP + Phosphate + H+  (cytosol)
   Genes: slac:SKTS_14590 or cgra:CGRAC_1187 or hmo:HM1_1592

12. meso-2,6-diaminoheptanedioate:NADP+ oxidoreductase (deaminating), EC 1.4.1.16
   H2O + NADP + meso-2,6-Diaminopimelate ⇌ L-2-Amino-6-oxopimelate + NADPH + NH3 + H+  (cytosol)
   Genes: cgra:CGRAC_1064

Genes: cgra:CGRAC_0430, cgra:CGRAC_0163, cgra:CGRAC_0755, ibu:IB211_02155c, slac:SKTS_14590, cgra:CGRAC_1187, hmo:HM1_1592, cgra:CGRAC_0260, cgra:CGRAC_1895, cgra:CGRAC_0869, noe:CLI64_20630, cgra:CGRAC_1064, cgra:CGRAC_0281, cgra:CGRAC_1787

Subsystem: Lysine biosynthesis